# Cardiolipin Biosynthesis CL(i-12:0/i-19:0/i-18:0/i-13:0) (SMP0053547, PW054455)

Organism: Homo sapiens
Category: Disease

## Description
Cardiolipin (CL) is an important component of the inner mitochondrial membrane where it constitutes about 20% of the total lipid composition. It is essential for the optimal function of numerous enzymes that are involved in mitochondrial energy metabolism. (Wikipedia) Cardiolipin biosynthesis occurs mainly in the mitochondria, but there also exists an alternative synthesis route for CDP-diacylglycerol that takes place in the endoplasmic reticulum. This second route may supplement this pathway. All membrane-localized enzymes are coloured dark green in the image. First, dihydroxyacetone phosphate (or glycerone phosphate) from glycolysis is used by the cytosolic enzyme glycerol-3-phosphate dehydrogenase [NAD(+)] to synthesize sn-glycerol 3-phosphate. Second, the mitochondrial outer membrane enzyme glycerol-3-phosphate acyltransferase esterifies an acyl-group to the sn-1 position of sn-glycerol 3-phosphate to form 1-acyl-sn-glycerol 3-phosphate (lysophosphatidic acid or LPA). Third, the enzyme 1-acyl-sn-glycerol-3-phosphate acyltransferase converts LPA into phosphatidic acid (PA or 1,2-diacyl-sn-glycerol 3-phosphate) by esterifying an acyl-group to the sn-2 position of the glycerol backbone. PA is then transferred to the inner mitochondrial membrane to continue cardiolipin synthesis. Fourth, magnesium-dependent phosphatidate cytidylyltransferase catalyzes the conversion of PA into CDP-diacylglycerol. Fifth, CDP-diacylglycerol--glycerol-3-phosphate 3-phosphatidyltransferase synthesizes phosphatidylglycerophosphate (PGP). Sixth, phosphatidylglycerophosphatase and protein-tyrosine phosphatase dephosphorylates PGP to form phosphatidylglycerol (PG). Last, cardiolipin synthase catalyzes the synthesis of cardiolipin by transferring a phosphatidyl group from a second CDP-diacylglycerol to PG. It requires a divalent metal cation cofactor. Newly synthesized cardiolipins undergo remodeling, a process carried out by the enzyme tafazzin. A mutated tafazzin gene disrupts this post-synthetic remodeling and causes Barth syndrome (BTHS), an X-linked human disease (PMID: 16973164). BTHS patients seem to lack acyl specificity and consequently, many potential cardiolipin species can exist (PMID: 16226238).

## Proteins
Phosphatidate cytidylyltransferase 2 (CDS2, O95674); Cardiolipin synthase (CRLS1, Q9UJA2); CDP-diacylglycerol--glycerol-3-phosphate 3-phosphatidyltransferase, mitochondrial (PGS1, Q32NB8); Glycerol-3-phosphate acyltransferase 1, mitochondrial (GPAM, Q9HCL2); Glycerol-3-phosphate dehydrogenase [NAD(+)], cytoplasmic (GPD1, P21695); Phosphatidylglycerophosphatase and protein-tyrosine phosphatase 1 (PTPMT1, Q8WUK0); 1-acyl-sn-glycerol-3-phosphate acyltransferase epsilon (AGPAT5, Q9NUQ2)

## Metabolites
CDP-DG(i-12:0/i-19:0); CDP-DG(i-18:0/i-13:0); CL(i-12:0/i-19:0/i-18:0/i-13:0); Coenzyme A; Cytidine monophosphate; Cytidine triphosphate; Dihydroxyacetone phosphate; Glycerol 3-phosphate; Hydrogen Ion; Isododecanoyl-CoA; Isononadecanoyl-CoA; LPA(i-12:0/0:0); NAD; NADH; PA(i-12:0/i-19:0); PG(i-12:0/i-19:0); PGP(i-12:0/i-19:0); Phosphate; Pyrophosphate; Water

## Reactions and transport
1. NADH + Dihydroxyacetone phosphate + Hydrogen Ion => NAD + Glycerol 3-phosphate; enzyme: Glycerol-3-phosphate dehydrogenase [NAD(+)], cytoplasmic (GPD1)
2. Isododecanoyl-CoA + Glycerol 3-phosphate => Coenzyme A + LPA(i-12:0/0:0); enzyme: Glycerol-3-phosphate acyltransferase 1, mitochondrial (GPAM)
3. LPA(i-12:0/0:0) + Isononadecanoyl-CoA => Coenzyme A + PA(i-12:0/i-19:0); enzyme: 1-acyl-sn-glycerol-3-phosphate acyltransferase epsilon (AGPAT5)
4. Cytidine triphosphate + PA(i-12:0/i-19:0) => CDP-DG(i-12:0/i-19:0) + Pyrophosphate; enzyme: Phosphatidate cytidylyltransferase 2 (CDS2); EC 2.7.7.41
5. CDP-DG(i-12:0/i-19:0) + Glycerol 3-phosphate => Cytidine monophosphate + PGP(i-12:0/i-19:0); enzyme: CDP-diacylglycerol--glycerol-3-phosphate 3-phosphatidyltransferase, mitochondrial (PGS1); EC 2.7.8.5
6. Water + PGP(i-12:0/i-19:0) => PG(i-12:0/i-19:0) + Phosphate; enzyme: Phosphatidylglycerophosphatase and protein-tyrosine phosphatase 1 (PTPMT1)
7. CDP-DG(i-18:0/i-13:0) + PG(i-12:0/i-19:0) => Cytidine monophosphate + CL(i-12:0/i-19:0/i-18:0/i-13:0); enzyme: Cardiolipin synthase (CRLS1)

## Linked pathways
Glycolysis via Dihydroxyacetone phosphate

## References
PMID 16678169, PMID 21173190, PMID 22409430, PMID 18238778, PMID 16460752, PMID 24549054, PMID 7772607, PMID 14702039, PMID 17974005